One subsystem of SRR22360824_bin.10 (ParkinsonLab/Chicken_microbiome), a genome-scale metabolic model of an organism or community that the file does not name: 4 reactions and 2 genes.

1. L-Leucine:2-oxoglutarate aminotransferase, EC 2.6.1.42
   2-Oxoglutarate + L-Leucine <=> L-Glutamate + 4MOP  (cytosol)
   Genes: k141_15568_4039_5079

2. L-Valine:2-oxoglutarate aminotransferase, EC 2.6.1.42
   2-Oxoglutarate + L-Valine <=> L-Glutamate + 3-Methyl-2-oxobutanoate  (cytosol)
   Genes: k141_15568_4039_5079

3. L-Isoleucine:2-oxoglutarate aminotransferase, EC 2.6.1.42
   2-Oxoglutarate + L-Isoleucine <=> L-Glutamate + 3MOP  (cytosol)
   Genes: k141_15568_4039_5079

4. Dodecanoyl-[acyl-carrier-protein] hydrolase, EC 3.1.2.21
   H2O + Dodecanoyl-ACP => H+ + ddca + ACP  (cytosol)
   Genes: k141_204226_36141_33862

Genes: k141_15568_4039_5079, k141_204226_36141_33862

Subsystem: odd iso-branched-chain fatty acid biosynthesis